Cardiolipin Biosynthesis CL(12:0/14:0/15:0/18:0) (SMP0189949)

Organism: Homo sapiens
Category: Metabolite Pathway / Metabolic

Summary
Cardiolipin (CL) is an important component of the inner mitochondrial membrane where it constitutes about 20% of the total lipid composition. It is essential for the optimal function of numerous enzymes that are involved in mitochondrial energy metabolism (Wikipedia). Cardiolipin biosynthesis occurs mainly in the mitochondria, but there also exists an alternative synthesis route for CDP-diacylglycerol that takes place in the endoplasmic reticulum. This second route may supplement this pathway. All membrane-localized enzymes are coloured dark green in the image. First, dihydroxyacetone phosphate (or glycerone phosphate) from glycolysis is used by the cytosolic enzyme glycerol-3-phosphate dehydrogenase [NAD(+)] to synthesize sn-glycerol 3-phosphate. Second, the mitochondrial outer membrane enzyme glycerol-3-phosphate acyltransferase esterifies an acyl-group to the sn-1 position of sn-glycerol 3-phosphate to form 1-acyl-sn-glycerol 3-phosphate (lysophosphatidic acid or LPA). Third, the enzyme 1-acyl-sn-glycerol-3-phosphate acyltransferase converts LPA into phosphatidic acid (PA or 1,2-diacyl-sn-glycerol 3-phosphate) by esterifying an acyl-group to the sn-2 position of the glycerol backbone. PA is then transferred to the inner mitochondrial membrane to continue cardiolipin synthesis. Fourth, magnesium-dependent phosphatidate cytidylyltransferase catalyzes the conversion of PA into CDP-diacylglycerol. Fifth, CDP-diacylglycerol--glycerol-3-phosphate 3-phosphatidyltransferase synthesizes phosphatidylglycerophosphate (PGP). Sixth, phosphatidylglycerophosphatase and protein-tyrosine phosphatase dephosphorylates PGP to form phosphatidylglycerol (PG). Last, cardiolipin synthase catalyzes the synthesis of cardiolipin by transferring a phosphatidyl group from a second CDP-diacylglycerol to PG. It requires a divalent metal cation cofactor.

Proteins
Glycerol-3-phosphate dehydrogenase [NAD(+)], cytoplasmic (GPD1, P21695); 1-Acyl-sn-glycerol-3-phosphate acyltransferase epsilon (AGPAT5, Q9NUQ2); Phosphatidate cytidylyltransferase 2 (CDS2, O95674); CDP-diacylglycerol--glycerol-3-phosphate 3-phosphatidyltransferase, mitochondrial (PGS1, Q32NB8); Phosphatidylglycerophosphatase and protein-tyrosine phosphatase 1 (PTPMT1, Q8WUK0); Cardiolipin synthase (CRLS1, Q9UJA2); Glycerol-3-phosphate acyltransferase

Genes in the diagram
GPAM

Metabolites
CDP-DG(12:0/14:0); CDP-DG(15:0/18:0); Coenzyme A; Cytidine monophosphate; Cytidine triphosphate; Dihydroxyacetone phosphate; Glycerol 3-phosphate; Hydrogen Ion; Lauroyl-CoA; LysoPA(12:0/0:0); NAD; NADH; PA(12:0/14:0); PG(16:0/16:0); PGP(12:0/14:0); Phosphate; Pyrophosphate; Tetradecanoyl-CoA ; Water

Reactions among these elements
1. Dihydroxyacetone phosphate + NADH => Glycerol 3-phosphate + NAD; catalyst: Glycerol-3-phosphate dehydrogenase [NAD(+)], cytoplasmic (GPD1)
2. Lauroyl-CoA + Glycerol 3-phosphate => Coenzyme A + LysoPA(12:0/0:0); catalyst: Glycerol-3-phosphate acyltransferase (GPAM), glycerol-3-phosphate acyltransferase

References
PMID 16678169, PMID 21173190, PMID 22409430, PMID 16460752, PMID 24549054, PMID 7772607, PMID 14702039, PMID 17974005